The Consensus Genome-Scale Metabolic Model of Yeast (hongzhonglu/digital_cell_course): Beta-alanine metabolism
Organism: Saccharomyces cerevisiae S288C
4 reactions and 3 genes.

- 3-aminopropanal + H2O + NAD → beta-alanine + 2 H+ + NADH in the cytoplasm. aldehyde dehydrogenase (3-aminopropanal, NAD) (EC 1.2.1.3), encoded by HFD1 or ALD3 or ALD2. PMID 12586697. KEGG R00904; MetaNetX MNXR95748.
- 2-oxoglutarate + beta-alanine ⇌ L-glutamate + 3-oxopropanoate in the cytoplasm. beta-alanine:2-oxoglutarate aminotransferase (EC 2.6.1.19, 2.6.1.55), no gene assigned. KEGG R00908; MetaNetX MNXR95862. metabolites observed in metabolomics data (PR #156)
- CoA + NAD + 3-oxopropanoate → acetyl-CoA + CO2 + NADH in the cytoplasm. 3-Oxopropanoate:NAD+ oxidoreductase (decarboxylating, CoA-acetylating) (EC 1.2.1.-, 1.2.1.18, 1.2.1.27), no gene assigned. KEGG R00705; MetaNetX MNXR101665. metabolites observed in metabolomics data (PR #156)
- CoA + NADP(+) + 3-oxopropanoate → acetyl-CoA + CO2 + NADPH in the cytoplasm. 3-Oxopropanoate:NADP+ oxidoreductase (decarboxylating, CoA-acetylating) (EC 1.2.1.-, 1.2.1.18), no gene assigned. KEGG R00706; MetaNetX MNXR106650. metabolites observed in metabolomics data (PR #156)